Metabolic pathways - Paraburkholderia terricola (part 1 of 10)
KEGG pathway pts01100
Organism: Paraburkholderia terricola (Prokaryotes > Bacteria > Betaproteobacteria > Paraburkholderia)
Projected from a reference pathway through KEGG orthologs, so not all of it need apply to this organism.
Only part of this genome's gene assignments is listed here.
Class: Pathway map

[Fatty acid biosynthesis, elongation (module M00083, complete in this genome)]
Step 1: Acetyl-[acyl-carrier protein] + Malonyl-[acyl-carrier protein] <=> Acetoacetyl-[acp]. Acetyl-[acyl-carrier protein] + Malonyl-[acyl-carrier protein] <=> Acetoacetyl-[acp] + CO2 + Acyl-carrier protein (R04355, EC 2.3.1.179, 2.3.1.41). Catalysed by 3-oxoacyl-[acyl-carrier-protein] synthase I: CUJ90_13840, CUJ90_13860; 3-oxoacyl-[acyl-carrier-protein] synthase II: fabF (CUJ90_13200), CUJ90_13845.
Step 2: Acetoacetyl-[acp] <=> (3R)-3-Hydroxybutanoyl-[acyl-carrier protein]. (3R)-3-Hydroxybutanoyl-[acyl-carrier protein] + NADP+ <=> Acetoacetyl-[acp] + NADPH + H+ (R04533, EC 1.1.1.100). Catalysed by 3-oxoacyl-[acyl-carrier protein] reductase: fabG (CUJ90_04070), CUJ90_05010, CUJ90_09300, CUJ90_10940, CUJ90_12010, fabG (CUJ90_13210), CUJ90_13850.
Step 3: (3R)-3-Hydroxybutanoyl-[acyl-carrier protein] <=> But-2-enoyl-[acyl-carrier protein]. (3R)-3-Hydroxybutanoyl-[acyl-carrier protein] <=> But-2-enoyl-[acyl-carrier protein] + H2O (R04428, EC 4.2.1.59). Catalysed by 3-hydroxyacyl-[acyl-carrier-protein] dehydratase: fabZ (CUJ90_10460).
Step 4: But-2-enoyl-[acyl-carrier protein] <=> Butyryl-[acp]. Butyryl-[acp] + NAD+ <=> But-2-enoyl-[acyl-carrier protein] + NADH + H+ (R04429, EC 1.3.1.9). Catalysed by enoyl-[acyl-carrier protein] reductase I: CUJ90_06745, CUJ90_22060; enoyl-[acyl-carrier protein] reductase / trans-2-enoyl-CoA reductase (NAD+): CUJ90_08785. Alternatively: Butyryl-[acp] + NADP+ <=> But-2-enoyl-[acyl-carrier protein] + NADPH + H+ (R04430, EC 1.3.1.10). Catalysed by enoyl-[acyl-carrier protein] reductase I: CUJ90_06745, CUJ90_22060.
Step 5: Butyryl-[acp] + Malonyl-[acyl-carrier protein] <=> 3-Oxohexanoyl-[acp]. Butyryl-[acp] + Malonyl-[acyl-carrier protein] <=> 3-Oxohexanoyl-[acp] + CO2 + Acyl-carrier protein (R04952, EC 2.3.1.179, 2.3.1.41). Catalysed by 3-oxoacyl-[acyl-carrier-protein] synthase I: CUJ90_13840, CUJ90_13860; 3-oxoacyl-[acyl-carrier-protein] synthase II: fabF, CUJ90_13845.
Step 6: 3-Oxohexanoyl-[acp] <=> (3R)-3-Hydroxyhexanoyl-[acyl-carrier protein]. (3R)-3-Hydroxyhexanoyl-[acyl-carrier protein] + NADP+ <=> 3-Oxohexanoyl-[acp] + NADPH + H+ (R04953, EC 1.1.1.100). Catalysed by 3-oxoacyl-[acyl-carrier protein] reductase: fabG, CUJ90_05010, CUJ90_09300, CUJ90_10940, CUJ90_12010, CUJ90_13850.
Step 7: (3R)-3-Hydroxyhexanoyl-[acyl-carrier protein] <=> trans-Hex-2-enoyl-[acp]. (3R)-3-Hydroxyhexanoyl-[acyl-carrier protein] <=> trans-Hex-2-enoyl-[acp] + H2O (R04954, EC 4.2.1.59). Catalysed by 3-hydroxyacyl-[acyl-carrier-protein] dehydratase: fabZ.
Step 8: trans-Hex-2-enoyl-[acp] <=> Hexanoyl-[acp]. Hexanoyl-[acp] + NAD+ <=> trans-Hex-2-enoyl-[acp] + NADH + H+ (R04955, EC 1.3.1.9). Catalysed by enoyl-[acyl-carrier protein] reductase I: CUJ90_06745, CUJ90_22060; enoyl-[acyl-carrier protein] reductase / trans-2-enoyl-CoA reductase (NAD+): CUJ90_08785. Alternatively: Hexanoyl-[acp] + NADP+ <=> trans-Hex-2-enoyl-[acp] + NADPH + H+ (R04956, EC 1.3.1.10). Catalysed by enoyl-[acyl-carrier protein] reductase I: CUJ90_06745, CUJ90_22060.
Step 9: Hexanoyl-[acp] + Malonyl-[acyl-carrier protein] <=> 3-Oxooctanoyl-[acp]. Hexanoyl-[acp] + Malonyl-[acyl-carrier protein] <=> 3-Oxooctanoyl-[acp] + CO2 + Acyl-carrier protein (R04957, EC 2.3.1.179, 2.3.1.41). Catalysed by 3-oxoacyl-[acyl-carrier-protein] synthase I: CUJ90_13840, CUJ90_13860; 3-oxoacyl-[acyl-carrier-protein] synthase II: fabF, CUJ90_13845.
Step 10: 3-Oxooctanoyl-[acp] <=> (3R)-3-Hydroxyoctanoyl-[acyl-carrier protein]. (3R)-3-Hydroxyoctanoyl-[acyl-carrier protein] + NADP+ <=> 3-Oxooctanoyl-[acp] + NADPH + H+ (R04536, EC 1.1.1.100). Catalysed by 3-oxoacyl-[acyl-carrier protein] reductase: fabG, CUJ90_05010, CUJ90_09300, CUJ90_10940, CUJ90_12010, CUJ90_13850.
Step 11: (3R)-3-Hydroxyoctanoyl-[acyl-carrier protein] <=> trans-Oct-2-enoyl-[acp]. (3R)-3-Hydroxyoctanoyl-[acyl-carrier protein] <=> trans-Oct-2-enoyl-[acp] + H2O (R04537, EC 4.2.1.59). Catalysed by 3-hydroxyacyl-[acyl-carrier-protein] dehydratase: fabZ.
Step 12: trans-Oct-2-enoyl-[acp] <=> Octanoyl-[acp]. Octanoyl-[acp] + NAD+ <=> trans-Oct-2-enoyl-[acp] + NADH + H+ (R04958, EC 1.3.1.9). Catalysed by enoyl-[acyl-carrier protein] reductase I: CUJ90_06745, CUJ90_22060; enoyl-[acyl-carrier protein] reductase / trans-2-enoyl-CoA reductase (NAD+): CUJ90_08785. Alternatively: Octanoyl-[acp] + NADP+ <=> trans-Oct-2-enoyl-[acp] + NADPH + H+ (R04959, EC 1.3.1.10). Catalysed by enoyl-[acyl-carrier protein] reductase I: CUJ90_06745, CUJ90_22060.
Step 13: Octanoyl-[acp] + Malonyl-[acyl-carrier protein] <=> 3-Oxodecanoyl-[acp]. Octanoyl-[acp] + Malonyl-[acyl-carrier protein] <=> 3-Oxodecanoyl-[acp] + CO2 + Acyl-carrier protein (R04960, EC 2.3.1.179, 2.3.1.41). Catalysed by 3-oxoacyl-[acyl-carrier-protein] synthase I: CUJ90_13840, CUJ90_13860; 3-oxoacyl-[acyl-carrier-protein] synthase II: fabF, CUJ90_13845.
Step 14: 3-Oxodecanoyl-[acp] <=> (3R)-3-Hydroxydecanoyl-[acyl-carrier protein]. (3R)-3-Hydroxydecanoyl-[acyl-carrier protein] + NADP+ <=> 3-Oxodecanoyl-[acp] + NADPH (R04534, EC 1.1.1.100). Catalysed by 3-oxoacyl-[acyl-carrier protein] reductase: fabG, CUJ90_05010, CUJ90_09300, CUJ90_10940, CUJ90_12010, CUJ90_13850.
Step 15: (3R)-3-Hydroxydecanoyl-[acyl-carrier protein] <=> trans-Dec-2-enoyl-[acp]. (3R)-3-Hydroxydecanoyl-[acyl-carrier protein] <=> trans-Dec-2-enoyl-[acp] + H2O (R04535, EC 4.2.1.59). Catalysed by 3-hydroxyacyl-[acyl-carrier-protein] dehydratase: fabZ.
Step 16: trans-Dec-2-enoyl-[acp] <=> Decanoyl-[acp]. Decanoyl-[acp] + NAD+ <=> trans-Dec-2-enoyl-[acp] + NADH + H+ (R04961, EC 1.3.1.9). Catalysed by enoyl-[acyl-carrier protein] reductase I: CUJ90_06745, CUJ90_22060; enoyl-[acyl-carrier protein] reductase / trans-2-enoyl-CoA reductase (NAD+): CUJ90_08785. Alternatively: Decanoyl-[acp] + NADP+ <=> trans-Dec-2-enoyl-[acp] + NADPH + H+ (R04962, EC 1.3.1.10). Catalysed by enoyl-[acyl-carrier protein] reductase I: CUJ90_06745, CUJ90_22060.
Step 17: Decanoyl-[acp] + Malonyl-[acyl-carrier protein] <=> 3-Oxododecanoyl-[acp]. Decanoyl-[acp] + Malonyl-[acyl-carrier protein] <=> 3-Oxododecanoyl-[acp] + CO2 + Acyl-carrier protein (R04963, EC 2.3.1.179, 2.3.1.41). Catalysed by 3-oxoacyl-[acyl-carrier-protein] synthase I: CUJ90_13840, CUJ90_13860; 3-oxoacyl-[acyl-carrier-protein] synthase II: fabF, CUJ90_13845.
Step 18: 3-Oxododecanoyl-[acp] <=> (3R)-3-Hydroxydodecanoyl-[acyl-carrier protein]. (3R)-3-Hydroxydodecanoyl-[acyl-carrier protein] + NADP+ <=> 3-Oxododecanoyl-[acp] + NADPH + H+ (R04964, EC 1.1.1.100). Catalysed by 3-oxoacyl-[acyl-carrier protein] reductase: fabG, CUJ90_05010, CUJ90_09300, CUJ90_10940, CUJ90_12010, CUJ90_13850.
Step 19: (3R)-3-Hydroxydodecanoyl-[acyl-carrier protein] <=> trans-Dodec-2-enoyl-[acp]. (3R)-3-Hydroxydodecanoyl-[acyl-carrier protein] <=> trans-Dodec-2-enoyl-[acp] + H2O (R04965, EC 4.2.1.59). Catalysed by 3-hydroxyacyl-[acyl-carrier-protein] dehydratase: fabZ.
Step 20: trans-Dodec-2-enoyl-[acp] <=> Dodecanoyl-[acyl-carrier protein]. Dodecanoyl-[acyl-carrier protein] + NAD+ <=> trans-Dodec-2-enoyl-[acp] + NADH + H+ (R04724, EC 1.3.1.9). Catalysed by enoyl-[acyl-carrier protein] reductase I: CUJ90_06745, CUJ90_22060; enoyl-[acyl-carrier protein] reductase / trans-2-enoyl-CoA reductase (NAD+): CUJ90_08785. Alternatively: Dodecanoyl-[acyl-carrier protein] + NADP+ <=> trans-Dodec-2-enoyl-[acp] + NADPH + H+ (R04725, EC 1.3.1.10). Catalysed by enoyl-[acyl-carrier protein] reductase I: CUJ90_06745, CUJ90_22060.
Step 21: Dodecanoyl-[acyl-carrier protein] + Malonyl-[acyl-carrier protein] <=> 3-Oxotetradecanoyl-[acp]. Dodecanoyl-[acyl-carrier protein] + Malonyl-[acyl-carrier protein] <=> 3-Oxotetradecanoyl-[acp] + CO2 + Acyl-carrier protein (R04726, EC 2.3.1.179, 2.3.1.41). Catalysed by 3-oxoacyl-[acyl-carrier-protein] synthase I: CUJ90_13840, CUJ90_13860; 3-oxoacyl-[acyl-carrier-protein] synthase II: fabF, CUJ90_13845.
Step 22: 3-Oxotetradecanoyl-[acp] <=> (3R)-3-Hydroxytetradecanoyl-[acyl-carrier protein]. (3R)-3-Hydroxytetradecanoyl-[acyl-carrier protein] + NADP+ <=> 3-Oxotetradecanoyl-[acp] + NADPH + H+ (R04566, EC 1.1.1.100). Catalysed by 3-oxoacyl-[acyl-carrier protein] reductase: fabG, CUJ90_05010, CUJ90_09300, CUJ90_10940, CUJ90_12010, CUJ90_13850.
Step 23: (3R)-3-Hydroxytetradecanoyl-[acyl-carrier protein] <=> trans-Tetradec-2-enoyl-[acp]. (3R)-3-Hydroxytetradecanoyl-[acyl-carrier protein] <=> trans-Tetradec-2-enoyl-[acp] + H2O (R04568, EC 4.2.1.59). Catalysed by 3-hydroxyacyl-[acyl-carrier-protein] dehydratase: fabZ.
Step 24: trans-Tetradec-2-enoyl-[acp] <=> Tetradecanoyl-[acp]. Tetradecanoyl-[acp] + NAD+ <=> trans-Tetradec-2-enoyl-[acp] + NADH + H+ (R04966, EC 1.3.1.9). Catalysed by enoyl-[acyl-carrier protein] reductase I: CUJ90_06745, CUJ90_22060; enoyl-[acyl-carrier protein] reductase / trans-2-enoyl-CoA reductase (NAD+): CUJ90_08785. Alternatively: Tetradecanoyl-[acp] + NADP+ <=> trans-Tetradec-2-enoyl-[acp] + NADPH + H+ (R04967, EC 1.3.1.10). Catalysed by enoyl-[acyl-carrier protein] reductase I: CUJ90_06745, CUJ90_22060.
Step 25: Tetradecanoyl-[acp] + Malonyl-[acyl-carrier protein] <=> 3-Oxohexadecanoyl-[acp]. Tetradecanoyl-[acp] + Malonyl-[acyl-carrier protein] <=> 3-Oxohexadecanoyl-[acp] + CO2 + Acyl-carrier protein (R04968, EC 2.3.1.179, 2.3.1.41). Catalysed by 3-oxoacyl-[acyl-carrier-protein] synthase I: CUJ90_13840, CUJ90_13860; 3-oxoacyl-[acyl-carrier-protein] synthase II: fabF, CUJ90_13845.
Step 26: 3-Oxohexadecanoyl-[acp] <=> (3R)-3-Hydroxypalmitoyl-[acyl-carrier protein]. (3R)-3-Hydroxypalmitoyl-[acyl-carrier protein] + NADP+ <=> 3-Oxohexadecanoyl-[acp] + NADPH + H+ (R04543, EC 1.1.1.100). Catalysed by 3-oxoacyl-[acyl-carrier protein] reductase: fabG, CUJ90_05010, CUJ90_09300, CUJ90_10940, CUJ90_12010, CUJ90_13850.
Step 27: (3R)-3-Hydroxypalmitoyl-[acyl-carrier protein] <=> trans-Hexadec-2-enoyl-[acp]. (3R)-3-Hydroxypalmitoyl-[acyl-carrier protein] <=> trans-Hexadec-2-enoyl-[acp] + H2O (R04544, EC 4.2.1.59). Catalysed by 3-hydroxyacyl-[acyl-carrier-protein] dehydratase: fabZ.
Step 28: trans-Hexadec-2-enoyl-[acp] <=> Hexadecanoyl-[acp]. Hexadecanoyl-[acp] + NAD+ <=> trans-Hexadec-2-enoyl-[acp] + NADH + H+ (R04969, EC 1.3.1.9). Catalysed by enoyl-[acyl-carrier protein] reductase I: CUJ90_06745, CUJ90_22060; enoyl-[acyl-carrier protein] reductase / trans-2-enoyl-CoA reductase (NAD+): CUJ90_08785. Alternatively: Hexadecanoyl-[acp] + NADP+ <=> trans-Hexadec-2-enoyl-[acp] + NADPH + H+ (R04970, EC 1.3.1.10). Catalysed by enoyl-[acyl-carrier protein] reductase I: CUJ90_06745, CUJ90_22060.

[beta-Oxidation (module M00087, complete in this genome)]
Step 1: Palmitoyl-CoA <=> trans-Hexadec-2-enoyl-CoA. Palmitoyl-CoA + FAD <=> trans-Hexadec-2-enoyl-CoA + FADH2 (R01279, EC 1.3.8.7, 1.3.99.-). Catalysed by acyl-CoA dehydrogenase: CUJ90_05340, CUJ90_23190; acyl-CoA dehydrogenase: CUJ90_10935.
Step 2: trans-Hexadec-2-enoyl-CoA <=> (S)-3-Hydroxyhexadecanoyl-CoA. (S)-3-Hydroxyhexadecanoyl-CoA <=> trans-Hexadec-2-enoyl-CoA + H2O (R04738, EC 4.2.1.17). Catalysed by enoyl-CoA hydratase: CUJ90_15990.
Step 3: (S)-3-Hydroxyhexadecanoyl-CoA <=> 3-Oxopalmitoyl-CoA. (S)-3-Hydroxyhexadecanoyl-CoA + NAD+ <=> 3-Oxopalmitoyl-CoA + NADH + H+ (R04737, EC 1.1.1.35). Catalysed by 3-hydroxyacyl-CoA dehydrogenase: CUJ90_02160, CUJ90_08440.
Step 4: 3-Oxopalmitoyl-CoA <=> Tetradecanoyl-CoA + Acetyl-CoA. Tetradecanoyl-CoA + Acetyl-CoA <=> CoA + 3-Oxopalmitoyl-CoA (R03991, EC 2.3.1.16). Catalysed by acetyl-CoA acyltransferase: CUJ90_02165.
Step 5: Tetradecanoyl-CoA <=> trans-Tetradec-2-enoyl-CoA. Tetradecanoyl-CoA + FAD <=> trans-Tetradec-2-enoyl-CoA + FADH2 (R03990, EC 1.3.8.7, 1.3.99.-). Catalysed by acyl-CoA dehydrogenase: CUJ90_05340, CUJ90_23190; acyl-CoA dehydrogenase: CUJ90_10935.
Step 6: trans-Tetradec-2-enoyl-CoA <=> (S)-3-Hydroxytetradecanoyl-CoA. (S)-3-Hydroxytetradecanoyl-CoA <=> trans-Tetradec-2-enoyl-CoA + H2O (R04740, EC 4.2.1.17). Catalysed by enoyl-CoA hydratase: CUJ90_15990.
Step 7: (S)-3-Hydroxytetradecanoyl-CoA <=> 3-Oxotetradecanoyl-CoA. (S)-3-Hydroxytetradecanoyl-CoA + NAD+ <=> 3-Oxotetradecanoyl-CoA + NADH (R04739, EC 1.1.1.35). Catalysed by 3-hydroxyacyl-CoA dehydrogenase: CUJ90_02160, CUJ90_08440.
Step 8: 3-Oxotetradecanoyl-CoA <=> Lauroyl-CoA + Acetyl-CoA. Lauroyl-CoA + Acetyl-CoA <=> CoA + 3-Oxotetradecanoyl-CoA (R03858, EC 2.3.1.16). Catalysed by acetyl-CoA acyltransferase: CUJ90_02165.
Step 9: Lauroyl-CoA <=> 2-trans-Dodecenoyl-CoA. Lauroyl-CoA + FAD <=> 2-trans-Dodecenoyl-CoA + FADH2 (R03857, EC 1.3.8.7, 1.3.99.-). Catalysed by acyl-CoA dehydrogenase: CUJ90_05340, CUJ90_23190; acyl-CoA dehydrogenase: CUJ90_10935.
Step 10: 2-trans-Dodecenoyl-CoA <=> (S)-3-Hydroxydodecanoyl-CoA. (S)-3-Hydroxydodecanoyl-CoA <=> 2-trans-Dodecenoyl-CoA + H2O (R04170, EC 4.2.1.17). Catalysed by enoyl-CoA hydratase: CUJ90_15990.
Step 11: (S)-3-Hydroxydodecanoyl-CoA <=> 3-Oxododecanoyl-CoA. (S)-3-Hydroxydodecanoyl-CoA + NAD+ <=> 3-Oxododecanoyl-CoA + NADH + H+ (R04741, EC 1.1.1.35). Catalysed by 3-hydroxyacyl-CoA dehydrogenase: CUJ90_02160, CUJ90_08440.
Step 12: 3-Oxododecanoyl-CoA <=> Decanoyl-CoA + Acetyl-CoA. Decanoyl-CoA + Acetyl-CoA <=> CoA + 3-Oxododecanoyl-CoA (R04742, EC 2.3.1.16). Catalysed by acetyl-CoA acyltransferase: CUJ90_02165.
Step 13: Decanoyl-CoA <=> trans-Dec-2-enoyl-CoA. Decanoyl-CoA + FAD <=> trans-Dec-2-enoyl-CoA + FADH2 (R04754, EC 1.3.8.7, 1.3.99.-). Catalysed by acyl-CoA dehydrogenase: CUJ90_05340, CUJ90_23190; acyl-CoA dehydrogenase: CUJ90_10935.
Step 14: trans-Dec-2-enoyl-CoA <=> (S)-Hydroxydecanoyl-CoA. (S)-Hydroxydecanoyl-CoA <=> trans-Dec-2-enoyl-CoA + H2O (R04744, EC 4.2.1.17). Catalysed by enoyl-CoA hydratase: CUJ90_15990.
Step 15: (S)-Hydroxydecanoyl-CoA <=> 3-Oxodecanoyl-CoA. (S)-Hydroxydecanoyl-CoA + NAD+ <=> 3-Oxodecanoyl-CoA + NADH + H+ (R04743, EC 1.1.1.35). Catalysed by 3-hydroxyacyl-CoA dehydrogenase: CUJ90_02160, CUJ90_08440.
Step 16: 3-Oxodecanoyl-CoA <=> Octanoyl-CoA + Acetyl-CoA. Octanoyl-CoA + Acetyl-CoA <=> CoA + 3-Oxodecanoyl-CoA (R03778, EC 2.3.1.16). Catalysed by acetyl-CoA acyltransferase: CUJ90_02165.
Step 17: Octanoyl-CoA <=> trans-Oct-2-enoyl-CoA. Octanoyl-CoA + FAD <=> trans-Oct-2-enoyl-CoA + FADH2 (R03777, EC 1.3.8.7, 1.3.99.-). Catalysed by acyl-CoA dehydrogenase: CUJ90_05340, CUJ90_23190; acyl-CoA dehydrogenase: CUJ90_10935.
Step 18: trans-Oct-2-enoyl-CoA <=> (S)-3-Hydroxyoctanoyl-CoA. (S)-3-Hydroxyoctanoyl-CoA <=> trans-Oct-2-enoyl-CoA + H2O (R04746, EC 4.2.1.17). Catalysed by enoyl-CoA hydratase: CUJ90_15990.
Step 19: (S)-3-Hydroxyoctanoyl-CoA <=> 3-Oxooctanoyl-CoA. (S)-3-Hydroxyoctanoyl-CoA + NAD+ <=> 3-Oxooctanoyl-CoA + NADH + H+ (R04745, EC 1.1.1.35). Catalysed by 3-hydroxyacyl-CoA dehydrogenase: CUJ90_02160, CUJ90_08440.
Step 20: 3-Oxooctanoyl-CoA <=> Hexanoyl-CoA + Acetyl-CoA. Hexanoyl-CoA + Acetyl-CoA <=> CoA + 3-Oxooctanoyl-CoA (R04747, EC 2.3.1.16). Catalysed by acetyl-CoA acyltransferase: CUJ90_02165.
Step 21: Hexanoyl-CoA <=> trans-Hex-2-enoyl-CoA. Hexanoyl-CoA + FAD <=> trans-Hex-2-enoyl-CoA + FADH2 (R04751, EC 1.3.8.1, 1.3.8.7, 1.3.99.-). Catalysed by butyryl-CoA dehydrogenase: CUJ90_01155; acyl-CoA dehydrogenase: CUJ90_05340, CUJ90_23190; acyl-CoA dehydrogenase: CUJ90_10935.
Step 22: trans-Hex-2-enoyl-CoA <=> (S)-Hydroxyhexanoyl-CoA. (S)-Hydroxyhexanoyl-CoA <=> trans-Hex-2-enoyl-CoA + H2O (R04749, EC 4.2.1.17). Catalysed by enoyl-CoA hydratase: CUJ90_15990.
Step 23: (S)-Hydroxyhexanoyl-CoA <=> 3-Oxohexanoyl-CoA. (S)-Hydroxyhexanoyl-CoA + NAD+ <=> 3-Oxohexanoyl-CoA + NADH + H+ (R04748, EC 1.1.1.35). Catalysed by 3-hydroxyacyl-CoA dehydrogenase: CUJ90_02160, CUJ90_08440.
Step 24: 3-Oxohexanoyl-CoA <=> Butanoyl-CoA + Acetyl-CoA. Acetyl-CoA + Butanoyl-CoA <=> CoA + 3-Oxohexanoyl-CoA (R01177, EC 2.3.1.16, 2.3.1.9). Catalysed by acetyl-CoA C-acetyltransferase: CUJ90_01165, CUJ90_07835, CUJ90_07860, CUJ90_08445, CUJ90_10950, CUJ90_25490; acetyl-CoA acyltransferase: CUJ90_02165.
Step 25: Butanoyl-CoA <=> Crotonoyl-CoA. Butanoyl-CoA + FAD <=> FADH2 + Crotonoyl-CoA (R01175, EC 1.3.8.1, 1.3.8.7, 1.3.99.-). Catalysed by butyryl-CoA dehydrogenase: CUJ90_01155; acyl-CoA dehydrogenase: CUJ90_05340, CUJ90_23190; acyl-CoA dehydrogenase: CUJ90_10935.
Step 26: Crotonoyl-CoA <=> (S)-3-Hydroxybutanoyl-CoA. (S)-3-Hydroxybutanoyl-CoA <=> Crotonoyl-CoA + H2O (R03026, EC 4.2.1.150, 4.2.1.17). Catalysed by enoyl-CoA hydratase: CUJ90_15990; short-chain-enoyl-CoA hydratase: CUJ90_22970.
Step 27: (S)-3-Hydroxybutanoyl-CoA <=> Acetoacetyl-CoA. (S)-3-Hydroxybutanoyl-CoA + NAD+ <=> Acetoacetyl-CoA + NADH + H+ (R01975, EC 1.1.1.35). Catalysed by 3-hydroxyacyl-CoA dehydrogenase: CUJ90_02160, CUJ90_08440.
Step 28: Acetoacetyl-CoA <=> Acetyl-CoA. 2 Acetyl-CoA <=> CoA + Acetoacetyl-CoA (R00238, EC 2.3.1.16, 2.3.1.9). Catalysed by acetyl-CoA C-acetyltransferase: CUJ90_01165, CUJ90_07835, CUJ90_07860, CUJ90_08445, CUJ90_10950, CUJ90_25490; acetyl-CoA acyltransferase: CUJ90_02165.

[Citrate cycle (TCA cycle, Krebs cycle) (module M00009, complete in this genome)]
Step 1: Acetyl-CoA + Oxaloacetate <=> Citrate. Citrate + CoA <=> Acetyl-CoA + H2O + Oxaloacetate (R00351, EC 2.3.3.1, 2.3.3.5). Catalysed by citrate synthase: CUJ90_14505, gltA (CUJ90_24320); 2-methylcitrate synthase: CUJ90_24275, CUJ90_26660.
Step 2: Citrate <=> Isocitrate. Citrate <=> cis-Aconitate + H2O (R01325, EC 4.2.1.3). Catalysed by aconitate hydratase: acnA (CUJ90_24260). Then: Isocitrate <=> cis-Aconitate + H2O (R01900, EC 4.2.1.3). Catalysed by aconitate hydratase: acnA. Alternatively: Citrate <=> Isocitrate (R01324, EC 4.2.1.3). Catalysed by aconitate hydratase: acnA.
Step 3: Isocitrate <=> 2-Oxoglutarate. Isocitrate + NADP+ <=> Oxalosuccinate + NADPH + H+ (R01899, EC 1.1.1.42). Catalysed by isocitrate dehydrogenase: CUJ90_14430, CUJ90_22545. Then: Oxalosuccinate <=> 2-Oxoglutarate + CO2 (R00268, EC 1.1.1.42). Catalysed by isocitrate dehydrogenase: CUJ90_14430, CUJ90_22545. Alternatively: Isocitrate + NADP+ <=> 2-Oxoglutarate + CO2 + NADPH + H+ (R00267, EC 1.1.1.42). Catalysed by isocitrate dehydrogenase: CUJ90_14430, CUJ90_22545.
Step 4: 2-Oxoglutarate + Enzyme N6-(lipoyl)lysine => [Dihydrolipoyllysine-residue succinyltransferase] S-succinyldihydrolipoyllysine. 2-Oxoglutarate + Thiamin diphosphate <=> 3-Carboxy-1-hydroxypropyl-ThPP + CO2 (R00621, EC 1.2.4.2). Catalysed by 2-oxoglutarate dehydrogenase E1 component: CUJ90_10735, sucA (CUJ90_11040). Then: 3-Carboxy-1-hydroxypropyl-ThPP + Enzyme N6-(lipoyl)lysine <=> [Dihydrolipoyllysine-residue succinyltransferase] S-succinyldihydrolipoyllysine + Thiamin diphosphate (R03316, EC 1.2.4.2). Catalysed by 2-oxoglutarate dehydrogenase E1 component: CUJ90_10735, sucA. Alternatively: 2-Oxoglutarate + Enzyme N6-(lipoyl)lysine <=> [Dihydrolipoyllysine-residue succinyltransferase] S-succinyldihydrolipoyllysine + CO2 (R01700, EC 1.2.4.2). Catalysed by 2-oxoglutarate dehydrogenase E1 component: CUJ90_10735, sucA.
Step 5: [Dihydrolipoyllysine-residue succinyltransferase] S-succinyldihydrolipoyllysine => Succinyl-CoA + Enzyme N6-(dihydrolipoyl)lysine. Succinyl-CoA + Enzyme N6-(dihydrolipoyl)lysine <=> CoA + [Dihydrolipoyllysine-residue succinyltransferase] S-succinyldihydrolipoyllysine (R02570, EC 2.3.1.61). Catalysed by 2-oxoglutarate dehydrogenase E2 component (dihydrolipoamide succinyltransferase): CUJ90_11035.
Step 6: Enzyme N6-(dihydrolipoyl)lysine <=> Enzyme N6-(lipoyl)lysine. Enzyme N6-(dihydrolipoyl)lysine + NAD+ <=> Enzyme N6-(lipoyl)lysine + NADH + H+ (R07618, EC 1.8.1.4). Catalysed by dihydrolipoyl dehydrogenase: lpdA (CUJ90_06155), lpdA (CUJ90_11030).
Step 7: Succinyl-CoA <=> Succinate. ATP + Succinate + CoA <=> ADP + Orthophosphate + Succinyl-CoA (R00405, EC 6.2.1.5). Catalysed by succinyl-CoA synthetase alpha subunit: CUJ90_15030; succinyl-CoA synthetase beta subunit: CUJ90_15035. Alternatively: Succinyl-CoA + Acetate <=> Acetyl-CoA + Succinate (R10343, EC 2.8.3.18). Catalysed by succinyl-CoA:acetate CoA-transferase: CUJ90_19110.
Step 8: Succinate <=> Fumarate. Quinone + Succinate <=> Hydroquinone + Fumarate (R02164, EC 1.3.5.1). Catalysed by succinate dehydrogenase flavoprotein subunit: CUJ90_24305; succinate dehydrogenase iron-sulfur subunit: sdhB (CUJ90_24310); succinate dehydrogenase cytochrome b subunit: sdhC (CUJ90_24295); succinate dehydrogenase membrane anchor subunit: sdhD (CUJ90_24300).
Step 9: Fumarate <=> (S)-Malate. (S)-Malate <=> Fumarate + H2O (R01082, EC 4.2.1.2). Catalysed by fumarate hydratase, class I: CUJ90_05620; fumarate hydratase, class II: fumC (CUJ90_13405).
Step 10: (S)-Malate <=> Oxaloacetate. (S)-Malate + NAD+ <=> Oxaloacetate + NADH + H+ (R00342, EC 1.1.1.37). Catalysed by malate dehydrogenase: CUJ90_24285. Alternatively: (S)-Malate + Quinone <=> Oxaloacetate + Hydroquinone (R00361, EC 1.1.5.4). Catalysed by malate dehydrogenase (quinone): mqo (CUJ90_23035).

[Reductive pentose phosphate cycle (Calvin cycle) (module M00165, complete in this genome)]
Step 1: CO2 + D-Ribulose 1,5-bisphosphate <=> 3-Phospho-D-glycerate. D-Ribulose 1,5-bisphosphate + CO2 + H2O <=> 2 3-Phospho-D-glycerate (R00024, EC 4.1.1.39). Catalysed by ribulose-bisphosphate carboxylase large chain: rbcL (CUJ90_27990); ribulose-bisphosphate carboxylase small chain: CUJ90_27995.
Step 2: 3-Phospho-D-glycerate <=> 3-Phospho-D-glyceroyl phosphate. ATP + 3-Phospho-D-glycerate <=> ADP + 3-Phospho-D-glyceroyl phosphate (R01512, EC 2.7.2.3). Catalysed by phosphoglycerate kinase: pgk (CUJ90_14960).
Step 3: 3-Phospho-D-glyceroyl phosphate <=> D-Glyceraldehyde 3-phosphate. D-Glyceraldehyde 3-phosphate + Orthophosphate + NAD+ <=> 3-Phospho-D-glyceroyl phosphate + NADH + H+ (R01061, EC 1.2.1.12). Catalysed by glyceraldehyde 3-phosphate dehydrogenase (phosphorylating): gap (CUJ90_15505).
Step 4: D-Glyceraldehyde 3-phosphate <=> Glycerone phosphate (R01015, EC 5.3.1.1). Catalysed by triosephosphate isomerase (TIM): CUJ90_05205.
Step 5: D-Glyceraldehyde 3-phosphate + Glycerone phosphate <=> D-Fructose 1,6-bisphosphate. D-Fructose 1,6-bisphosphate <=> Glycerone phosphate + D-Glyceraldehyde 3-phosphate (R01068, EC 4.1.2.13). Catalysed by fructose-bisphosphate aldolase, class I: CUJ90_30545; fructose-bisphosphate aldolase, class II: CUJ90_14950, CUJ90_28020.
Step 6: D-Fructose 1,6-bisphosphate <=> D-Fructose 6-phosphate. D-Fructose 1,6-bisphosphate + H2O <=> D-Fructose 6-phosphate + Orthophosphate (R00762, EC 3.1.3.11). Catalysed by fructose-1,6-bisphosphatase I / sedoheptulose-1,7-bisphosphatase: CUJ90_28005; fructose-1,6-bisphosphatase I: CUJ90_13950.
Step 7: D-Fructose 6-phosphate + D-Glyceraldehyde 3-phosphate <=> D-Erythrose 4-phosphate + D-Xylulose 5-phosphate (R01067, EC 2.2.1.1). Catalysed by transketolase: CUJ90_08205, CUJ90_08210, tkt (CUJ90_15510), tkt (CUJ90_28015), tkt (CUJ90_30410).
Step 8: D-Erythrose 4-phosphate + Glycerone phosphate <=> Sedoheptulose 1,7-bisphosphate. Sedoheptulose 1,7-bisphosphate <=> Glycerone phosphate + D-Erythrose 4-phosphate (R01829, EC 4.1.2.13). Catalysed by fructose-bisphosphate aldolase, class I: CUJ90_30545; fructose-bisphosphate aldolase, class II: CUJ90_14950, CUJ90_28020.
Step 9: From the product of step 7: D-Erythrose 4-phosphate + D-Fructose 6-phosphate <=> Sedoheptulose 7-phosphate + D-Glyceraldehyde 3-phosphate. Sedoheptulose 7-phosphate + D-Glyceraldehyde 3-phosphate <=> D-Erythrose 4-phosphate + D-Fructose 6-phosphate (R08575, EC 2.2.1.2). Catalysed by transaldolase: tal (CUJ90_04670).
Step 10: From the product of step 8: Sedoheptulose 1,7-bisphosphate <=> Sedoheptulose 7-phosphate. Sedoheptulose 1,7-bisphosphate + H2O <=> Sedoheptulose 7-phosphate + Orthophosphate (R01845, EC 3.1.3.11, 3.1.3.37). Catalysed by fructose-1,6-bisphosphatase I / sedoheptulose-1,7-bisphosphatase: CUJ90_28005.
Step 11: Sedoheptulose 7-phosphate + D-Glyceraldehyde 3-phosphate <=> D-Ribose 5-phosphate + D-Xylulose 5-phosphate (R01641, EC 2.2.1.1). Catalysed by transketolase: CUJ90_08205, CUJ90_08210, tkt.
Step 12: D-Ribose 5-phosphate <=> D-Ribulose 5-phosphate (R01056, EC 5.3.1.6). Catalysed by ribose 5-phosphate isomerase A: CUJ90_07225.
Step 13: From the product of step 11: D-Xylulose 5-phosphate <=> D-Ribulose 5-phosphate. D-Ribulose 5-phosphate <=> D-Xylulose 5-phosphate (R01529, EC 5.1.3.1). Catalysed by ribulose-phosphate 3-epimerase: CUJ90_16030, rpe (CUJ90_28025).
Step 14: D-Ribulose 5-phosphate <=> D-Ribulose 1,5-bisphosphate. ATP + D-Ribulose 5-phosphate <=> ADP + D-Ribulose 1,5-bisphosphate (R01523, EC 2.7.1.19). Catalysed by phosphoribulokinase: CUJ90_28010.

[Tetrahydrofolate biosynthesis, GTP => THF (module M00126, complete in this genome)]
Step 1: GTP <=> Formamidopyrimidine nucleoside triphosphate. GTP + H2O <=> Formamidopyrimidine nucleoside triphosphate (R00428, EC 3.5.4.16). Catalysed by GTP cyclohydrolase IA: folE (CUJ90_21730); GTP cyclohydrolase IB: CUJ90_24655.
Step 2: Formamidopyrimidine nucleoside triphosphate <=> 2,5-Diaminopyrimidine nucleoside triphosphate. Formamidopyrimidine nucleoside triphosphate + H2O <=> 2,5-Diaminopyrimidine nucleoside triphosphate + Formate (R05046, EC 3.5.4.16). Catalysed by GTP cyclohydrolase IA: folE; GTP cyclohydrolase IB: CUJ90_24655.
Step 3: 2,5-Diaminopyrimidine nucleoside triphosphate <=> 2,5-Diamino-6-(5'-triphosphoryl-3',4'-trihydroxy-2'-oxopentyl)-amino-4-oxopyrimidine (R05048, EC 3.5.4.16). Catalysed by GTP cyclohydrolase IA: folE; GTP cyclohydrolase IB: CUJ90_24655.
Step 4: 2,5-Diamino-6-(5'-triphosphoryl-3',4'-trihydroxy-2'-oxopentyl)-amino-4-oxopyrimidine <=> 7,8-Dihydroneopterin 3'-triphosphate. 7,8-Dihydroneopterin 3'-triphosphate + H2O <=> 2,5-Diamino-6-(5'-triphosphoryl-3',4'-trihydroxy-2'-oxopentyl)-amino-4-oxopyrimidine (R04639, EC 3.5.4.16). Catalysed by GTP cyclohydrolase IA: folE; GTP cyclohydrolase IB: CUJ90_24655.
Step 5: 7,8-Dihydroneopterin 3'-triphosphate <=> Dihydroneopterin phosphate. 7,8-Dihydroneopterin 3'-triphosphate + H2O <=> Dihydroneopterin phosphate + Diphosphate (R04638, EC 3.6.1.67). Catalysed by dihydroneopterin triphosphate diphosphatase: CUJ90_02140.
Step 6: Dihydroneopterin phosphate <=> 7,8-Dihydroneopterin. Reaction R04621.
Step 7: 7,8-Dihydroneopterin <=> 6-(Hydroxymethyl)-7,8-dihydropterin. 7,8-Dihydroneopterin <=> Glycolaldehyde + 6-(Hydroxymethyl)-7,8-dihydropterin (R03504, EC 4.1.2.25). Catalysed by 7,8-dihydroneopterin aldolase/epimerase/oxygenase: CUJ90_17085, CUJ90_28045.
Step 8: 6-(Hydroxymethyl)-7,8-dihydropterin <=> 6-Hydroxymethyl-7,8-dihydropterin diphosphate. ATP + 6-(Hydroxymethyl)-7,8-dihydropterin <=> AMP + 6-Hydroxymethyl-7,8-dihydropterin diphosphate (R03503, EC 2.7.6.3). Catalysed by 2-amino-4-hydroxy-6-hydroxymethyldihydropteridine diphosphokinase: folK (CUJ90_02570).
Step 9: From the product of step 7: 6-(Hydroxymethyl)-7,8-dihydropterin <=> Dihydropteroate. 6-(Hydroxymethyl)-7,8-dihydropterin + 4-Aminobenzoate <=> Dihydropteroate + H2O (R03066, EC 2.5.1.15). Catalysed by dihydropteroate synthase: folP (CUJ90_12940).
Step 10: From the product of step 8: 6-Hydroxymethyl-7,8-dihydropterin diphosphate <=> Dihydropteroate. 6-Hydroxymethyl-7,8-dihydropterin diphosphate + 4-Aminobenzoate <=> Diphosphate + Dihydropteroate (R03067, EC 2.5.1.15). Catalysed by dihydropteroate synthase: folP.
Step 11: Dihydropteroate <=> Dihydrofolate. ATP + Dihydropteroate + L-Glutamate <=> ADP + Orthophosphate + Dihydrofolate (R02237, EC 6.3.2.12, 6.3.2.17). Catalysed by dihydrofolate synthase / folylpolyglutamate synthase: CUJ90_24405.
Step 12: Dihydrofolate <=> Tetrahydrofolate. Tetrahydrofolate + NAD+ <=> Dihydrofolate + NADH + H+ (R00936, EC 1.5.1.3). Catalysed by dihydrofolate reductase: CUJ90_13445. Alternatively: Tetrahydrofolate + NADP+ <=> Dihydrofolate + NADPH + H+ (R00939, EC 1.5.1.3). Catalysed by dihydrofolate reductase: CUJ90_13445.

[De novo purine biosynthesis, PRPP + glutamine => IMP (module M00048, complete in this genome)]
Step 1: 5-Phospho-alpha-D-ribose 1-diphosphate + L-Glutamine <=> 5-Phosphoribosylamine. 5-Phosphoribosylamine + Diphosphate + L-Glutamate <=> L-Glutamine + 5-Phospho-alpha-D-ribose 1-diphosphate + H2O (R01072, EC 2.4.2.14). Catalysed by amidophosphoribosyltransferase: CUJ90_24420.
Step 2: 5-Phosphoribosylamine <=> 5'-Phosphoribosylglycinamide. ATP + 5-Phosphoribosylamine + Glycine <=> ADP + Orthophosphate + 5'-Phosphoribosylglycinamide (R04144, EC 6.3.4.13). Catalysed by phosphoribosylamine---glycine ligase: CUJ90_04985.
Step 3: 5'-Phosphoribosylglycinamide <=> 5'-Phosphoribosyl-N-formylglycinamide. 10-Formyltetrahydrofolate + 5'-Phosphoribosylglycinamide <=> Tetrahydrofolate + 5'-Phosphoribosyl-N-formylglycinamide (R04325, EC 2.1.2.2). Catalysed by phosphoribosylglycinamide formyltransferase 1: CUJ90_14380. Alternatively: Formate + ATP + 5'-Phosphoribosylglycinamide <=> ADP + Orthophosphate + 5'-Phosphoribosyl-N-formylglycinamide (R06974, EC 6.3.1.21). Catalysed by phosphoribosylglycinamide formyltransferase 2: CUJ90_04750.
Step 4: 5'-Phosphoribosyl-N-formylglycinamide <=> 2-(Formamido)-N1-(5'-phosphoribosyl)acetamidine. ATP + 5'-Phosphoribosyl-N-formylglycinamide + L-Glutamine + H2O <=> ADP + Orthophosphate + 2-(Formamido)-N1-(5'-phosphoribosyl)acetamidine + L-Glutamate (R04463, EC 6.3.5.3). Catalysed by phosphoribosylformylglycinamidine synthase: CUJ90_08400.
